Reactions with no subsystem in an organism or community that the file does not name (part 2 of 2)
Subsystem of Ochrobactrum_SEED_model (davidarturolr/BCOM4102), a genome-scale metabolic model of an organism or community that the file does not name. It holds 225 reactions and 54 genes.

105. Steryl-ester acylhydrolase (rxn06099_c0), EC 3.1.1.13
   H2O + Steryl ester <=> Carboxylic acid + H+ + Sterol  (cytosol_0)
   Genes: fig|6666666.757263.peg.289

106. Lysophospholipase L2 (2-acylglycerophosphoglycerol, n-C14:1) (rxn08847_c0), EC 3.1.1.5
   H2O + 2-Acyl-sn-glycero-3-phosphoglycerol tetradec-7-enoyl => H+ + Glycerophosphoglycerol + tetradecenoate  (cytosol_0)
   Genes: fig|6666666.757263.peg.594

107. acyl-CoA dehydrogenase (hexadecanoyl-CoA) (rxn05732_c0)
   NADH + H+ + (2E)-Hexadecenoyl-CoA => NAD + Palmitoyl-CoA  (cytosol_0)
   Genes: fig|6666666.757263.peg.1172

108. acyl-CoA dehydrogenase (decanoyl-CoA) (rxn10012_c0)
   NADH + H+ + (2E)-Decenoyl-CoA => NAD + Decanoyl-CoA  (cytosol_0)
   Genes: fig|6666666.757263.peg.1172

109. UDPglucosamine 4-epimerase (rxn02737_c0), EC 5.1.3.16
   UDP-glucosamine <=> UDP-galactosamine  (cytosol_0)
   Genes: fig|6666666.757263.peg.398 or fig|6666666.757263.peg.648

110. rxn04132 (rxn04132_c0)
   H2O + 5-Hydroxyisourate => CO2 + H+ + (R)-Allantoin  (cytosol_0)
   Genes: unknown gene

111. D mannose 6 phosphate aldose ketose isomerase (rxn00559_c0), EC 5.3.1.8
   D-mannose-6-phosphate <=> D-fructose-6-phosphate  (cytosol_0)
   Genes: fig|6666666.757263.peg.267

112. ADP:D-fructose-6-phosphate 1-phosphotransferase (rxn04043_c0), EC 2.7.1.146
   ADP + D-fructose-6-phosphate <=> AMP + 2 H+ + D-fructose-1,6-bisphosphate  (cytosol_0)
   Genes: fig|6666666.757263.peg.427 or fig|6666666.757263.peg.669

113. Lysophospholipase L2 (2-acylglycerophosphoethanolamine, n-C14:1) (rxn08840_c0), EC 3.1.1.5
   H2O + 2-Acyl-sn-glycero-3-phosphoethanolamine tetradec-7-enoyl => H+ + Glycerophosphoethanolamine + tetradecenoate  (cytosol_0)
   Genes: fig|6666666.757263.peg.594

114. ATP:5-dehydro-2-deoxy-D-gluconate 6-phosphotransferase (rxn03932_c0)
   ATP + DKH <=> ADP + H+ + DKHP  (cytosol_0)
   Genes: fig|6666666.757263.peg.1318 and fig|6666666.757263.peg.1315

115. FACOAL140(ISO) (rxn05247_c0), EC 6.2.1.3
   ATP + CoA + fa1 => PPi + AMP + fa1coa  (cytosol_0)
   Genes: fig|6666666.757263.peg.45

116. Glycolate oxidase (rxn08655_c0)
   Glycolate + Ubiquinone-8 <=> Glyoxalate + Ubiquinol-8  (cytosol_0)
   Genes: fig|6666666.757263.peg.476 and fig|6666666.757263.peg.475 and fig|6666666.757263.peg.477

117. Glycerone phosphate phosphohydrolase (alkaline optimum) (rxn00743_c0), EC 3.1.3.1, 3.1.3.2
   H2O + Glycerone-phosphate => Phosphate + Glycerone  (cytosol_0)
   Genes: fig|6666666.757263.peg.933 or fig|6666666.757263.peg.249

118. FACOAL170(ISO) (rxn05252_c0), EC 6.2.1.3
   ATP + CoA + fa11 => PPi + AMP + fa11coa  (cytosol_0)
   Genes: fig|6666666.757263.peg.45

119. Lysophospholipase L1 (2-acylglycerophosphoethanolamine, n-C18:0) (periplasm) (rxn08808_c0), EC 3.1.1.5
   H2O + H+ + L-2-Lysophosphatidylethanolamine => Glycerophosphoethanolamine + ocdca  (cytosol_0)
   Genes: fig|6666666.757263.peg.594

120. FACOAL150(ISO) (rxn05249_c0), EC 6.2.1.3
   ATP + CoA + fa3 => PPi + AMP + fa3coa  (cytosol_0)
   Genes: fig|6666666.757263.peg.45

121. 3-Hydroxy-2-methylpropanoate:NAD+ oxidoreductase (rxn01480_c0), EC 1.1.1.31
   NAD + 3-Hydroxyisobutyrate <=> NADH + H+ + 3-Oxo-2-methylpropanoate  (cytosol_0)
   Genes: fig|6666666.757263.peg.240 or fig|6666666.757263.peg.1469 or fig|6666666.757263.peg.43 or fig|6666666.757263.peg.1170

122. Dihydrolipoamide:NAD+ oxidoreductase (rxn01241_c0), EC 1.8.1.4
   NAD + Dihydrolipoamide <=> NADH + H+ + Lipoamide  (cytosol_0)
   Genes: fig|6666666.757263.peg.996

123. Glycolate oxidase (rxn08656_c0)
   Glycolate + Menaquinone 8 => Glyoxalate + Menaquinol 8  (cytosol_0)
   Genes: fig|6666666.757263.peg.476 and fig|6666666.757263.peg.475 and fig|6666666.757263.peg.477

124. Lysophospholipase L2 (2-acylglycerophosphotidate, n-C14:1) (rxn08819_c0), EC 3.1.1.5
   H2O + 2-tetradec-7-enoyl-sn-glycerol 3-phosphate => 2 H+ + Glycerol-3-phosphate + tetradecenoate  (cytosol_0)
   Genes: fig|6666666.757263.peg.594

125. acyl-CoA dehydrogenase (dodecanoyl-CoA) (rxn10013_c0)
   NADH + H+ + (2E)-Dodecenoyl-CoA => NAD + Lauroyl-CoA  (cytosol_0)
   Genes: fig|6666666.757263.peg.1172

126. [Acyl-carrier-protein] acetyltransferase (rxn12933_c0)
   ACP + Lauroyl-CoA => Dodecanoyl-ACP + CoA  (cytosol_0)
   Genes: unknown gene

127. 3-hydroxy-myristoyl-ACP synthesis (rxn10100_c0)
   Malonyl-acyl-carrierprotein- + Dodecanoyl-ACP + NADPH => NADP + CO2 + HMA + ACP  (cytosol_0)
   Genes: unknown gene

128. 2-methylbutanoyl-CoA:[acyl-carrier-protein] transferase (rxn05358_c0), EC 2.3.1.0
   ACP + 2-Methylbutyryl-CoA => CoA + 2-methylbutyryl-ACP + H+  (cytosol_0)
   Genes: unknown gene

129. 4-methyl-3-oxo-hexanoyl-ACP:malonyl-[acyl-carrier-protein] C-acyltransferase (decarboxylating) (rxn05359_c0), EC 2.3.1.0
   2-methylbutyryl-ACP + Malonyl-acyl-carrierprotein- => CO2 + ACP + 4-methyl-3-oxo-hexanoyl-ACP  (cytosol_0)
   Genes: unknown gene

130. Fatty acid biosynthesis n C18 0 (rxn10954_c0)
   7 CO2 + 16 NADP + 7 ACP + Octadecanoyl-ACP + 8 H2O => 16 NADPH + 15 H+ + Acetoacetyl-ACP + 7 Malonyl-acyl-carrierprotein-  (cytosol_0)
   Genes: unknown gene

131. 11-methyl-dodecanoyl-ACP:malonyl-[acyl-carrier-protein] C-acyltransferase (decarboxylating) (rxn05400_c0), EC 2.3.1.0
   11-methyl-dodecanoyl-ACP + Malonyl-acyl-carrierprotein- => CO2 + 13-methyl-3-oxo-tetra-decanoyl-ACP + ACP  (cytosol_0)
   Genes: unknown gene

132. 3-methylbutanoyl-CoA:[acyl-carrier-protein] transferase (rxn05383_c0), EC 2.3.1.0
   Isovaleryl-CoA + ACP => H+ + isovaleryl-ACP + CoA  (cytosol_0)
   Genes: unknown gene

133. 3-methylbutanoyl-ACP:malonyl-[acyl-carrier-protein] C-acyltransferase (decarboxylating) (rxn05384_c0), EC 2.3.1.0
   isovaleryl-ACP + Malonyl-acyl-carrierprotein- => 5-methyl-3-oxo-hexanoyl-ACP + ACP + CO2  (cytosol_0)
   Genes: unknown gene

134. 5-methyl-3-oxo-hexanoyl-ACP:NADP+ oxidoreductase (rxn05385_c0), EC 1.1.1.0
   H+ + NADPH + 5-methyl-3-oxo-hexanoyl-ACP => NADP + 5-methyl-3-hydroxy-hexanoyl-ACP  (cytosol_0)
   Genes: unknown gene

135. 5-methyl-3-hydroxy-hexanoyl-ACP hydro-lyase (rxn05386_c0), EC 4.2.1.0
   5-methyl-3-hydroxy-hexanoyl-ACP => 5-methyl-trans-hex-2-enoyl-ACP + H2O  (cytosol_0)
   Genes: unknown gene

136. 5-methyl-trans-hex-2-enoyl-ACP:NADP+ oxidoreductase (A-specific) (rxn05387_c0), EC 1.3.1.0
   H+ + 5-methyl-trans-hex-2-enoyl-ACP + NADPH => NADP + 5-methyl-hexanoyl-ACP  (cytosol_0)
   Genes: unknown gene

137. 5-methyl-hexanoyl-ACP:malonyl-[acyl-carrier-protein] C-acyltransferase (decarboxylating) (rxn05388_c0), EC 2.3.1.0
   Malonyl-acyl-carrierprotein- + 5-methyl-hexanoyl-ACP => 7-methyl-3-oxo-octanoyl-ACP + ACP + CO2  (cytosol_0)
   Genes: unknown gene

138. 7-methyl-3-oxo-octanoyl-ACP:NADP+ oxidoreductase (rxn05389_c0), EC 1.1.1.0
   NADPH + 7-methyl-3-oxo-octanoyl-ACP + H+ => 7-methyl-3-hydroxy-octanoyl-ACP + NADP  (cytosol_0)
   Genes: unknown gene

139. 7-methyl-3-hydroxy-octanoyl-ACP hydro-lyase (rxn05390_c0), EC 4.2.1.0
   7-methyl-3-hydroxy-octanoyl-ACP => H2O + 7-methyl-trans-oct-2-enoyl-ACP  (cytosol_0)
   Genes: unknown gene

140. 7-methyl-trans-oct-2-enoyl-ACP:NADP+ oxidoreductase (A-specific) (rxn05391_c0), EC 1.3.1.0
   H+ + NADPH + 7-methyl-trans-oct-2-enoyl-ACP => NADP + 7-methyl-octanoyl-ACP  (cytosol_0)
   Genes: unknown gene

141. 7-methyl-octanoyl-ACP:malonyl-[acyl-carrier-protein] C-acyltransferase (decarboxylating) (rxn05392_c0), EC 2.3.1.0
   7-methyl-octanoyl-ACP + Malonyl-acyl-carrierprotein- => ACP + 9-methyl-3-oxo-decanoyl-ACP + CO2  (cytosol_0)
   Genes: unknown gene

142. 9-methyl-3-oxo-decanoyl-ACP:NADP+ oxidoreductase (rxn05393_c0), EC 1.1.1.0
   9-methyl-3-oxo-decanoyl-ACP + H+ + NADPH => NADP + 9-methyl-3-hydroxy-decanoyl-ACP  (cytosol_0)
   Genes: unknown gene

143. 9-methyl-3-hydroxy-decanoyl-ACP hydro-lyase (rxn05394_c0), EC 4.2.1.0
   9-methyl-3-hydroxy-decanoyl-ACP => 9-methyl-trans-dec-2-enoyl-ACP + H2O  (cytosol_0)
   Genes: unknown gene

144. 9-methyl-trans-dec-2-enoyl-ACP:NADP+ oxidoreductase (A-specific) (rxn05395_c0), EC 1.3.1.0
   NADPH + 9-methyl-trans-dec-2-enoyl-ACP + H+ => 9-methyl-decanoyl-ACP + NADP  (cytosol_0)
   Genes: unknown gene

145. 9-methyl-decanoyl-ACP:malonyl-[acyl-carrier-protein] C-acyltransferase (decarboxylating) (rxn05396_c0), EC 2.3.1.0
   Malonyl-acyl-carrierprotein- + 9-methyl-decanoyl-ACP => 11-methyl-3-oxo-dodecanoyl-ACP + CO2 + ACP  (cytosol_0)
   Genes: unknown gene

146. 11-methyl-3-oxo-dodecanoyl-ACP:NADP+ oxidoreductase (rxn05397_c0), EC 1.1.1.0
   NADPH + H+ + 11-methyl-3-oxo-dodecanoyl-ACP => 11-methyl-3-hydroxy-dodecanoyl-ACP + NADP  (cytosol_0)
   Genes: unknown gene

147. 11-methyl-3-hydroxy-dodecanoyl-ACP hydro-lyase (rxn05398_c0), EC 4.2.1.0
   11-methyl-3-hydroxy-dodecanoyl-ACP => 11-methyl-trans-dodec-2-enoyl-ACP + H2O  (cytosol_0)
   Genes: unknown gene

148. 11-methyl-trans-dodec-2-enoyl-ACP:NADP+ oxidoreductase (A-specific) (rxn05399_c0), EC 1.3.1.0
   NADPH + 11-methyl-trans-dodec-2-enoyl-ACP + H+ => 11-methyl-dodecanoyl-ACP + NADP  (cytosol_0)
   Genes: unknown gene

149. 13-methyl-3-oxo-tetra-decanoyl-ACP:NADP+ oxidoreductase (rxn05401_c0), EC 1.1.1.0
   13-methyl-3-oxo-tetra-decanoyl-ACP + NADPH + H+ => NADP + 13-methyl-3-hydroxy-tetra-decanoyl-ACP  (cytosol_0)
   Genes: unknown gene

150. 13-methyl-3-hydroxy-tetra-decanoyl-ACP hydro-lyase (rxn05402_c0), EC 4.2.1.0
   13-methyl-3-hydroxy-tetra-decanoyl-ACP => H2O + 13-methyl-trans-tetra-dec-2-enoyl-ACP  (cytosol_0)
   Genes: unknown gene

151. 13-methyl-trans-tetra-dec-2-enoyl-ACP:NADP+ oxidoreductase (A-specific) (rxn05403_c0), EC 1.3.1.0
   NADPH + 13-methyl-trans-tetra-dec-2-enoyl-ACP + H+ => NADP + 13-methyl-tetra-decanoyl-ACP  (cytosol_0)
   Genes: unknown gene

152. 13-methyl-tetra-decanoyl-ACP:malonyl-[acyl-carrier-protein] C-acyltransferase (decarboxylating) (rxn05404_c0), EC 2.3.1.0
   Malonyl-acyl-carrierprotein- + 13-methyl-tetra-decanoyl-ACP => CO2 + 15-methyl-3-oxo-hexa-decanoyl-ACP + ACP  (cytosol_0)
   Genes: unknown gene

153. 15-methyl-3-oxo-hexa-decanoyl-ACP:NADP+ oxidoreductase (rxn05405_c0), EC 1.1.1.0
   NADPH + 15-methyl-3-oxo-hexa-decanoyl-ACP + H+ => NADP + 15-methyl-3-hydroxy-hexa-decanoyl-ACP  (cytosol_0)
   Genes: unknown gene

154. 15-methyl-3-hydroxy-hexa-decanoyl-ACP hydro-lyase (rxn05406_c0), EC 4.2.1.0
   15-methyl-3-hydroxy-hexa-decanoyl-ACP => 15-methyl-trans-hexa-dec-2-enoyl-ACP + H2O  (cytosol_0)
   Genes: unknown gene

155. 15-methyl-trans-hexa-dec-2-enoyl-ACP:NADP+ oxidoreductase (A-specific) (rxn05407_c0), EC 1.3.1.0
   H+ + NADPH + 15-methyl-trans-hexa-dec-2-enoyl-ACP => NADP + 15-methyl-hexa-decanoyl-ACP  (cytosol_0)
   Genes: unknown gene

156. 15-methyl-hexa-decanoyl-ACP:[acyl-carrier-protein] transferase (rxn05454_c0), EC 2.3.1.0
   CoA + 15-methyl-hexa-decanoyl-ACP + 2 H+ => ACP + fa11coa  (cytosol_0)
   Genes: unknown gene

157. 8-methyl-decanoyl-ACP:malonyl-[acyl-carrier-protein] C-acyltransferase (decarboxylating) (rxn05371_c0), EC 2.3.1.0
   8-methyl-decanoyl-ACP + Malonyl-acyl-carrierprotein- => 10-methyl-3-oxo-dodecanoyl-ACP + ACP + CO2  (cytosol_0)
   Genes: unknown gene

158. 10-methyl-3-oxo-dodecanoyl-ACP:NADP+ oxidoreductase (rxn05372_c0), EC 1.1.1.0
   NADPH + H+ + 10-methyl-3-oxo-dodecanoyl-ACP => 10-methyl-3-hydroxy-dodecanoyl-ACP + NADP  (cytosol_0)
   Genes: unknown gene

159. 10-methyl-3-hydroxy-dodecanoyl-ACP hydro-lyase (rxn05373_c0), EC 4.2.1.0
   10-methyl-3-hydroxy-dodecanoyl-ACP => 10-methyl-trans-dodec-2-enoyl-ACP + H2O  (cytosol_0)
   Genes: unknown gene

160. 10-methyl-trans-dodec-2-enoyl-ACP:NADP+ oxidoreductase (A-specific) (rxn05374_c0), EC 1.3.1.0
   H+ + NADPH + 10-methyl-trans-dodec-2-enoyl-ACP => NADP + 10-methyl-dodecanoyl-ACP  (cytosol_0)
   Genes: unknown gene

161. 10-methyl-dodecanoyl-ACP:malonyl-[acyl-carrier-protein] C-acyltransferase (decarboxylating) (rxn05375_c0), EC 2.3.1.0
   Malonyl-acyl-carrierprotein- + 10-methyl-dodecanoyl-ACP => CO2 + 12-methyl-3-oxo-tetra-decanoyl-ACP + ACP  (cytosol_0)
   Genes: unknown gene

162. 12-methyl-3-oxo-tetra-decanoyl-ACP:NADP+ oxidoreductase (rxn05376_c0), EC 1.1.1.0
   12-methyl-3-oxo-tetra-decanoyl-ACP + H+ + NADPH => NADP + 12-methyl-3-hydroxy-tetra-decanoyl-ACP  (cytosol_0)
   Genes: unknown gene

163. 12-methyl-3-hydroxy-tetra-decanoyl-ACP hydro-lyase (rxn05377_c0), EC 4.2.1.0
   12-methyl-3-hydroxy-tetra-decanoyl-ACP => 12-methyl-trans-tetra-dec-2-enoyl-ACP + H2O  (cytosol_0)
   Genes: unknown gene

164. 12-methyl-trans-tetra-dec-2-enoyl-ACP:NADP+ oxidoreductase (A-specific) (rxn05378_c0), EC 1.3.1.0
   12-methyl-trans-tetra-dec-2-enoyl-ACP + NADPH + H+ => 12-methyl-tetra-decanoyl-ACP + NADP  (cytosol_0)
   Genes: unknown gene

165. 12-methyl-tetra-decanoyl-ACP:malonyl-[acyl-carrier-protein] C-acyltransferase (decarboxylating) (rxn05379_c0), EC 2.3.1.0
   Malonyl-acyl-carrierprotein- + 12-methyl-tetra-decanoyl-ACP => ACP + CO2 + 14-methyl-3-oxo-hexa-decanoyl-ACP  (cytosol_0)
   Genes: unknown gene

166. 14-methyl-3-oxo-hexa-decanoyl-ACP:NADP+ oxidoreductase (rxn05380_c0), EC 1.1.1.0
   14-methyl-3-oxo-hexa-decanoyl-ACP + H+ + NADPH => NADP + 14-methyl-3-hydroxy-hexa-decanoyl-ACP  (cytosol_0)
   Genes: unknown gene

167. 14-methyl-3-hydroxy-hexa-decanoyl-ACP hydro-lyase (rxn05381_c0), EC 4.2.1.0
   14-methyl-3-hydroxy-hexa-decanoyl-ACP => 14-methyl-trans-hexa-dec-2-enoyl-ACP + H2O  (cytosol_0)
   Genes: unknown gene

168. 14-methyl-trans-hexa-dec-2-enoyl-ACP:NADP+ oxidoreductase (A-specific) (rxn05382_c0), EC 1.3.1.0
   H+ + NADPH + 14-methyl-trans-hexa-dec-2-enoyl-ACP => NADP + 14-methyl-hexa-decanoyl-ACP  (cytosol_0)
   Genes: unknown gene

169. 14-methyl-hexa-decanoyl-ACP:[acyl-carrier-protein] transferase (rxn05452_c0), EC 2.3.1.0
   2 H+ + CoA + 14-methyl-hexa-decanoyl-ACP => ACP + fa12coa  (cytosol_0)
   Genes: unknown gene

170. 4-methyl-hexanoyl-ACP:malonyl-[acyl-carrier-protein] C-acyltransferase (decarboxylating) (rxn05363_c0), EC 2.3.1.0
   Malonyl-acyl-carrierprotein- + 4-methyl-hexanoyl-ACP => CO2 + 6-methyl-3-oxo-octanoyl-ACP + ACP  (cytosol_0)
   Genes: unknown gene

171. 6-methyl-3-oxo-octanoyl-ACP:NADP+ oxidoreductase (rxn05364_c0), EC 1.1.1.0
   6-methyl-3-oxo-octanoyl-ACP + H+ + NADPH => NADP + 6-methyl-3-hydroxy-octanoyl-ACP  (cytosol_0)
   Genes: unknown gene

172. 6-methyl-3-hydroxy-octanoyl-ACP hydro-lyase (rxn05365_c0), EC 4.2.1.0
   6-methyl-3-hydroxy-octanoyl-ACP => H2O + 6-methyl-trans-oct-2-enoyl-ACP  (cytosol_0)
   Genes: unknown gene

173. 6-methyl-trans-oct-2-enoyl-ACP:NADP+ oxidoreductase (A-specific) (rxn05366_c0), EC 1.3.1.0
   H+ + 6-methyl-trans-oct-2-enoyl-ACP + NADPH => 6-methyl-octanoyl-ACP + NADP  (cytosol_0)
   Genes: unknown gene

174. 6-methyl-octanoyl-ACP:malonyl-[acyl-carrier-protein] C-acyltransferase (decarboxylating) (rxn05367_c0), EC 2.3.1.0
   6-methyl-octanoyl-ACP + Malonyl-acyl-carrierprotein- => CO2 + ACP + 8-methyl-3-oxo-decanoyl-ACP  (cytosol_0)
   Genes: unknown gene

175. 8-methyl-3-oxo-decanoyl-ACP:NADP+ oxidoreductase (rxn05368_c0), EC 1.1.1.0
   NADPH + 8-methyl-3-oxo-decanoyl-ACP + H+ => NADP + 8-methyl-3-hydroxy-decanoyl-ACP  (cytosol_0)
   Genes: unknown gene

176. 8-methyl-3-hydroxy-decanoyl-ACP hydro-lyase (rxn05369_c0), EC 4.2.1.0
   8-methyl-3-hydroxy-decanoyl-ACP => 8-methyl-trans-dec-2-enoyl-ACP + H2O  (cytosol_0)
   Genes: unknown gene

177. 8-methyl-trans-dec-2-enoyl-ACP:NADP+ oxidoreductase (A-specific) (rxn05370_c0), EC 1.3.1.0
   NADPH + 8-methyl-trans-dec-2-enoyl-ACP + H+ => NADP + 8-methyl-decanoyl-ACP  (cytosol_0)
   Genes: unknown gene

178. 4-methyl-3-oxo-hexanoyl-ACP:NADP+ oxidoreductase (rxn05360_c0), EC 1.1.1.0
   NADPH + 4-methyl-3-oxo-hexanoyl-ACP + H+ => NADP + 4-methyl-3-hydroxy-hexanoyl-ACP  (cytosol_0)
   Genes: unknown gene

179. 4-methyl-3-hydroxy-hexanoyl-ACP hydro-lyase (rxn05361_c0), EC 4.2.1.0
   4-methyl-3-hydroxy-hexanoyl-ACP => 4-methyl-trans-hex-2-enoyl-ACP + H2O  (cytosol_0)
   Genes: unknown gene

180. 4-methyl-trans-hex-2-enoyl-ACP:NADP+ oxidoreductase (A-specific) (rxn05362_c0), EC 1.3.1.0
   4-methyl-trans-hex-2-enoyl-ACP + NADPH + H+ => NADP + 4-methyl-hexanoyl-ACP  (cytosol_0)
   Genes: unknown gene

181. rxn04133 (rxn04133_c0)
   H2O + 5-Hydroxyisourate => CO2 + H+ + Allantoin  (cytosol_0)
   Genes: unknown gene

182. Nomega Nomega dimethyl L arginine dimethylamidohydrolase (rxn01819_c0), EC 3.5.3.18
   H2O + NG,NG-Dimethyl-L-arginine => Citrulline + (CH3)2NH  (cytosol_0)
   Genes: fig|6666666.757263.peg.556

183. Cyanoglycoside glucohydrolase (rxn06823_c0), EC 3.2.1.21
   H2O + Cyanoglycoside <=> D-Glucose + Cyanohydrin  (cytosol_0)
   Genes: fig|6666666.757263.peg.520 or fig|6666666.757263.peg.441

184. D glucose aldose ketose isomerase (rxn00223_c0), EC 5.3.1.5
   D-Glucose <=> D-Fructose  (cytosol_0)
   Genes: fig|6666666.757263.peg.844

185. Glycolate oxidase (rxn08657_c0)
   Glycolate + 2-Demethylmenaquinone 8 => Glyoxalate + 2-Demethylmenaquinol 8  (cytosol_0)
   Genes: fig|6666666.757263.peg.475 and fig|6666666.757263.peg.476 and fig|6666666.757263.peg.477

186. rxn11584 (rxn11584_c0), EC 3.1.8.1
   H2O + Aryl dialkyl phosphate <=> H+ + Phenol + Dialkyl phosphate  (cytosol_0)
   Genes: fig|6666666.757263.peg.185

187. S-adenosylmethione:2-demthylmenaquinone methyltransferase (menaquinone 7) (rxn13661_c0)
   Menaquinone 7 + H+ + S-Adenosyl-homocysteine => 2dmmq7 + S-Adenosyl-L-methionine  (cytosol_0)
   Genes: unknown gene

188. Biotin synthase (rxn08180_c0), EC 2.8.1.6
   S-Adenosyl-L-methionine + S + Dethiobiotin => L-Methionine + H+ + BIOT + 5'-Deoxyadenosine  (cytosol_0)
   Genes: fig|6666666.757263.peg.1257

189. 1 4 dihydroxy 2 naphthoate octaprenyltransferase (rxn05267_c0)
   NADH + CO2 + 2dmmq7 + PPi + H+ => NAD + all-trans-Heptaprenyl diphosphate + 1-4-Dihydroxy-2-naphthoate  (cytosol_0)
   Genes: unknown gene

190. O-Succinylbenzoyl-CoA 1,4-dihydroxy-2-naphthoate-lyase (rxn02898_c0), EC 4.1.3.36
   1-4-Dihydroxy-2-naphthoate + CoA => Succinylbenzoyl-CoA  (cytosol_0)
   Genes: unknown gene

191. rxn12008 (rxn12008_c0), EC 2.5.1.-
   all-trans-Heptaprenyl diphosphate + Isopentenyldiphosphate => H+ + Farnesylfarnesylgeraniol + PPi  (cytosol_0)
   Genes: unknown gene

192. Tag O reaction for initiation of teichoic acid (rxn10887_c0)
   UMP + Phosphate + N-Acetyl-D-glucosamine + 2 H+ => UDP-N-acetylglucosamine + 2 H2O  (cytosol_0)
   Genes: unknown gene

193. Squalene epoxidase, endoplasmic reticular (NAD) (rxn13399_c0)
   H2O + Squalene 2,3-oxide + NAD => NADH + O2 + H+ + Supraene  (cytosol_0)
   Genes: unknown gene

194. CTP diphosphate lyase cyclizing 3 5 cyclic CMP forming (rxn00413_c0), EC 4.6.1.6
   3',5'-Cyclic CMP + H+ + PPi => CTP  (cytosol_0)
   Genes: unknown gene

195. isohexadecanoyl-phosphatidate cytidylyltransferase (rxn10225_c0), EC 2.7.7.41
   CTP + 1,2-diisohexadecanoyl-sn-glycerol 3-phosphate <=> PPi + H+ + CDP-1,2-diisohexadecanoylglycerol  (cytosol_0)
   Genes: fig|6666666.757263.peg.296

196. CDP-diacylglycerol synthetase (n-C14:1) (rxn08308_c0), EC 2.7.7.41
   CTP + 1,2-ditetradec-7-enoyl-sn-glycerol 3-phosphate <=> PPi + H+ + CDP-1,2-ditetradec-7-enoylglycerol  (cytosol_0)
   Genes: fig|6666666.757263.peg.296

197. isotetradecanoyl-phosphatidate cytidylyltransferase (rxn10222_c0), EC 2.7.7.41
   CTP + 1,2-diisotetradecanoyl-sn-glycerol 3-phosphate <=> PPi + H+ + CDP-1,2-diisotetradecanoylglycerol  (cytosol_0)
   Genes: fig|6666666.757263.peg.296

198. CDP-diacylglycerol synthetase (n-C18:0) (rxn08311_c0), EC 2.7.7.41
   CTP + 1,2-dioctadecanoyl-sn-glycerol 3-phosphate <=> PPi + H+ + CDP-1,2-dioctadecanoylglycerol  (cytosol_0)
   Genes: fig|6666666.757263.peg.296

199. CDP-diacylglycerol synthetase (n-C12:0) (rxn08306_c0), EC 2.7.7.41
   CTP + 1,2-didodecanoyl-sn-glycerol 3-phosphate <=> PPi + H+ + CDP-1,2-didodecanoylglycerol  (cytosol_0)
   Genes: fig|6666666.757263.peg.296

200. CDP-diacylglycerol synthetase (n-C16:1) (rxn08310_c0), EC 2.7.7.41
   CTP + 1,2-dihexadec-9-enoyl-sn-glycerol 3-phosphate <=> PPi + H+ + CDP-1,2-dihexadec-9-enoylglycerol  (cytosol_0)
   Genes: fig|6666666.757263.peg.296

201. anteisopentadecanoyl-phosphatidate cytidylyltransferase (rxn10224_c0), EC 2.7.7.41
   CTP + 1,2-dianteisopentadecanoyl-sn-glycerol 3-phosphate <=> PPi + H+ + CDP-1,2-dianteisopentadecanoylglycerol  (cytosol_0)
   Genes: fig|6666666.757263.peg.296

202. CDP-diacylglycerol synthetase (n-C18:1) (rxn08312_c0), EC 2.7.7.41
   CTP + 1,2-dioctadec-11-enoyl-sn-glycerol 3-phosphate <=> PPi + H+ + CDP-1,2-dioctadec-11-enoylglycerol  (cytosol_0)
   Genes: fig|6666666.757263.peg.296

203. CDP-diacylglycerol synthetase (n-C16:0) (rxn08309_c0), EC 2.7.7.41
   CTP + 1,2-dihexadecanoyl-sn-glycerol 3-phosphate <=> PPi + H+ + CDP-1,2-dihexadecanoylglycerol  (cytosol_0)
   Genes: fig|6666666.757263.peg.296

204. isopentadecanoyl-phosphatidate cytidylyltransferase (rxn10223_c0), EC 2.7.7.41
   CTP + 1,2-diisopentadecanoyl-sn-glycerol 3-phosphate <=> PPi + H+ + CDP-1,2-diisopentadecanoylglycerol  (cytosol_0)
   Genes: fig|6666666.757263.peg.296

205. CDP-diacylglycerol synthetase (n-C14:0) (rxn08307_c0), EC 2.7.7.41
   CTP + 1,2-ditetradecanoyl-sn-glycerol 3-phosphate <=> PPi + H+ + CDP-1,2-ditetradecanoylglycerol  (cytosol_0)
   Genes: fig|6666666.757263.peg.296

206. 2-octaprenylphenol hydroxylase (rxn12225_c0)
   O2 + 2 2-Octaprenylphenol => 2 2-Octaprenyl-6-hydroxyphenol  (cytosol_0)
   Genes: unknown gene

207. RNA transcription (rxn13784_c0)
   => RNA transcription  (cytosol_0)
   Genes: unknown gene

208. UDP-N-acetyl-D-glucosamine pyrophosphohydrolase (periplasm) (rxn09341_c0), EC 3.6.1.45
   UMP + 2 H+ + N-Acetyl-D-glucosamine1-phosphate => UDP-N-acetylglucosamine + H2O  (cytosol_0)
   Genes: unknown gene

209. 2-octaprenyl-6-methoxyphenol hydroxylase (rxn12224_c0)
   O2 + 2-Octaprenyl-6-methoxyphenol => 2-Octaprenyl-6-methoxy-1,4-benzoquinone + H2O  (cytosol_0)
   Genes: unknown gene

210. cob(II)yrinic acid a,c-diamide reductase (rxn10482_c0)
   NAD + H+ + 2 Cob(I)yrinate diamide => 2 Cob(II)yrinate diamide + NADH  (cytosol_0)
   Genes: unknown gene

211. Precorrin 3A + Oxygen <=> Precorrin 3B (rxn11545_c0)
   Precorrin 3B => Precorrin 3A + 0.5 O2 + H+  (cytosol_0)
   Genes: unknown gene

212. Pyruvate Oxidase (2) (rxn10878_c0)
   CO2 + Acetylphosphate + 2 H2O2 => H+ + 1.5 O2 + H2O + Phosphate + Pyruvate  (cytosol_0)
   Genes: unknown gene

213. menaquinone biosynthesis protein related (rxn04675_c0), EC 2.5.1.64, 4.1.1.71, 4.1.3.-
   CO2 + Pyruvate + SHCHC => Isochorismate + 2-Oxoglutarate + H+  (cytosol_0)
   Genes: unknown gene

214. 3 deoxy D manno octulosonate D arabinose lyase pyruvate forming (rxn01151_c0), EC 4.1.2.23
   D-Arabinose + Pyruvate => KDO  (cytosol_0)
   Genes: unknown gene

215. LPS heptose kinase I (LPS core synthesis) (rxn08708_c0)
   ATP + heptosyl-heptosyl-kdo2-lipidA => 4 H+ + ADP + phospho-heptosyl-heptosyl-kdo2-lipidA  (cytosol_0)
   Genes: unknown gene

216. heptosyltransferase III (LPS core synthesis) (rxn08712_c0)
   ADP-L-glycero-D-manno-heptose + phospho-heptosyl-heptosyl-kdo2-lipidA => ADP + heptosyl-phospho-heptosyl-heptosyl-kdo2-lipidA  (cytosol_0)
   Genes: unknown gene

217. LPS heptose kinase II (LPS core synthesis) (rxn08709_c0)
   ATP + heptosyl-phospho-heptosyl-heptosyl-kdo2-lipidA => phospho-heptosyl-phospho-heptosyl-heptosyl-kdo2-lipidA + ADP + H+  (cytosol_0)
   Genes: unknown gene

218. 3-deoxy-D-manno-octulosonic acid transferase III (LPS core biosynthesis) (rxn08954_c0)
   CMP-KDO + phospho-heptosyl-phospho-heptosyl-heptosyl-kdo2-lipidA => CMP + H+ + kdo-phospho-heptosyl-phospho-heptosyl-heptosyl-kdo2-lipidA  (cytosol_0)
   Genes: unknown gene

219. rhamnosyltransferase I (LPS core biosynthesis) (rxn09225_c0)
   dTDP-rhamnose + kdo-phospho-heptosyl-phospho-heptosyl-heptosyl-kdo2-lipidA + 4 H+ => dTDP + inner core oligosaccharide lipid A  (cytosol_0)
   Genes: unknown gene

220. NAD kinase (dTTP) (rxn10060_c0), EC 2.7.1.23
   NADP + dTDP + H+ => TTP + NAD  (cytosol_0)
   Genes: unknown gene

221. glucosyltransferase I (LPS core synthesis) (rxn08618_c0)
   inner core oligosaccharide lipid A + UDP-glucose => UDP + glucosyl-inner core oligosaccharide lipid A + 4 H+  (cytosol_0)
   Genes: unknown gene

222. galactosyltransferase I (LPS core synthesis) (rxn08583_c0)
   UDP-glucose + glucosyl-inner core oligosaccharide lipid A => UDP + galactosyl-glucosyl-inner core oligosaccharide lipid A  (cytosol_0)
   Genes: unknown gene

223. glucosyltransferase II (LPS core synthesis) (rxn08619_c0)
   galactosyl-glucosyl-inner core oligosaccharide lipid A + UDP-glucose => glucosyl-galactosyl-glucosyl-inner core oligosaccharide lipid A + UDP  (cytosol_0)
   Genes: unknown gene

224. glucosyltransferase III (LPS core synthesis) (rxn08620_c0)
   glucosyl-galactosyl-glucosyl-inner core oligosaccharide lipid A + UDP-glucose => UDP + glucosyl-glucosyl-galactosyl-glucosyl-inner core oligosaccharide lipid A  (cytosol_0)
   Genes: unknown gene

225. heptosyltransferase IV (LPS core synthesis) (rxn08713_c0)
   ADP-L-glycero-D-manno-heptose + glucosyl-glucosyl-galactosyl-glucosyl-inner core oligosaccharide lipid A => core oligosaccharide lipid A + ADP  (cytosol_0)
   Genes: unknown gene